One subsystem of AGORA2 Streptococcus agalactiae FSL S3 337, a genome-scale metabolic model of Streptococcus agalactiae FSL S3 337, version 2.01: 5 reactions and 5 genes.

1. L-Glutamate 5-Semialdehyde Dehydratase (Spontaneous)
   L-Glutamate 5-semialdehyde => 1-Pyrroline-5-carboxylate + H2O + H+  (cytosol)
   Rhea 28237; KEGG R03314; MetaNetX MNXR99897

2. Glycine Amidinotransferase, Cytosolic, EC 2.1.4.1
   L-arginine + Glycine <=> guanidinoacetic acid + Ornithine  (cytosol)
   Genes: fsa or SAG0037_RS118750 or SAG0037_RS116720
   MetaNetX MNXR100312

3. ornithine carbamoyltransferase, EC 2.1.3.3
   Carbamoyl phosphate + Ornithine <=> L-citrulline + H+ + phosphate  (cytosol)
   Genes: 1154795.3.656_21.peg or 1154795.3.695_21.peg
   MetaNetX MNXR51003

4. Ornithine Decarboxylase, EC 4.1.1.17
   H+ + Ornithine => CO2 + Putrescine  (cytosol)
   Rhea 22967; KEGG R00670; MetaNetX MNXR102209

5. Spermidine Synthase, EC 2.5.1.16
   S-Adenosylmethioninamine + Putrescine => 5-Methylthioadenosine + H+ + Spermidine  (cytosol)
   KEGG R01920; MetaNetX MNXR95860

Genes: fsa, SAG0037_RS118750, SAG0037_RS116720, 1154795.3.656_21.peg, 1154795.3.695_21.peg

Subsystem: Urea cycle